KBase model GCF_000981525.1: Transport, Inner Membrane
Organism: Pseudolactococcus piscium MKFS47
32 reactions and 66 genes.
The model file names no subsystems; reactions are grouped by the subsystem or pathway that their identifiers have in BiGG, VMH, KEGG or MetaCyc, so a group may be only a fragment of its pathway.

- H2O [cytosol] + ATP [cytosol] + Cbl [extracellular space] => ADP [cytosol] + Phosphate [cytosol] + H+ [cytosol] + Cbl [cytosol]. Cob(1)alamin transport via ABC system (EC 3.6.3.33), encoded by LACPI_RS07920 and LACPI_RS07925 and LACPI_RS07930.
- Phosphoenolpyruvate [cytosol] + GLUM [extracellular space] <=> Pyruvate [cytosol] + D-Glucosamine phosphate [cytosol]. D-glucosamine transport via PEP:Pyr PTS, encoded by LACPI_RS10255.
- Phosphoenolpyruvate [cytosol] + D-Fructose [extracellular space] <=> Pyruvate [cytosol] + D-fructose-1-phosphate [cytosol]. D-fructose transport via PEP:Pyr PTS, encoded by LACPI_RS10235 and LACPI_RS00995 and LACPI_RS10255 and LACPI_RS00990.
- Phosphoenolpyruvate [cytosol] + D-Mannitol [extracellular space] <=> Pyruvate [cytosol] + D-mannitol-1-phosphate [cytosol]. mannitol transport via PEP:Pyr PTS, encoded by LACPI_RS10255 and LACPI_RS09645 and LACPI_RS09655.
- Phosphoenolpyruvate [cytosol] + Maltose [extracellular space] <=> Pyruvate [cytosol] + maltose-6-phosphate [cytosol]. maltose transport via PEP:Pyr PTS, encoded by LACPI_RS10255.
- Phosphoenolpyruvate [cytosol] + Sucrose [extracellular space] <=> Pyruvate [cytosol] + 6-Phosphosucrose [cytosol]. sucrose transport via PEP:Pyr PTS, encoded by LACPI_RS10255 and LACPI_RS07490 and LACPI_RS06125.
- Phosphoenolpyruvate [cytosol] + Dulcose [extracellular space] <=> Pyruvate [cytosol] + Galactitol 1-phosphate [cytosol]. Galactitol transport via PEP:Pyr PTS, encoded by LACPI_RS10255.
- Phosphoenolpyruvate [cytosol] + N-Acetyl-D-glucosamine [extracellular space] <=> Pyruvate [cytosol] + N-Acetyl-D-glucosamine 6-phosphate [cytosol]. N-Acetyl-D-glucosamine transport via PEP:Pyr PTS, encoded by LACPI_RS10255.
- Phosphoenolpyruvate [cytosol] + Ursin [extracellular space] <=> Pyruvate [cytosol] + Arbutin-6P [cytosol]. arbutin transport via PEP:Pyr PTS, encoded by LACPI_RS11350 and LACPI_RS08305 and LACPI_RS11360 and LACPI_RS02785 and LACPI_RS00935 and LACPI_RS10255 and LACPI_RS06835.
- Phosphoenolpyruvate [cytosol] + Sorbitol [extracellular space] <=> Pyruvate [cytosol] + Sorbitol 6-phosphate [cytosol]. D-sorbitol transport via PEP:Pyr PTS, encoded by LACPI_RS10255 and LACPI_RS01740 and LACPI_RS01730 and LACPI_RS01735.
- Phosphoenolpyruvate [cytosol] + D-Mannose [extracellular space] <=> Pyruvate [cytosol] + D-mannose-6-phosphate [cytosol]. D-mannose transport via PEP:Pyr PTS, encoded by (LACPI_RS01000 and LACPI_RS07510 and LACPI_RS07380) or (LACPI_RS07375 and LACPI_RS07520 and LACPI_RS00990 and LACPI_RS00985 and LACPI_RS00995 and LACPI_RS10255 and LACPI_RS07515 and LACPI_RS07370).
- D-Glucose [extracellular space] + Phosphoenolpyruvate [cytosol] <=> Pyruvate [cytosol] + D-glucose-6-phosphate [cytosol]. D-glucose transport via PEP:Pyr PTS, encoded by LACPI_RS10255.
- Phosphoenolpyruvate [cytosol] + TRHL [extracellular space] <=> Pyruvate [cytosol] + Trehalose 6-phosphate [cytosol]. trehalose transport via PEP:Pyr PTS, encoded by LACPI_RS10255 and LACPI_RS08455.
- H2O [cytosol] + ATP [cytosol] + L-Leucine [extracellular space] => ADP [cytosol] + Phosphate [cytosol] + H+ [cytosol] + L-Leucine [cytosol]. nonpolar-amino-acid-transporting ATPase (EC 3.6.3.22), encoded by LACPI_RS00590 or (LACPI_RS00560 and LACPI_RS00565) or LACPI_RS00580 or LACPI_RS00585 or LACPI_RS00575 or LACPI_RS00555.
- H2O [cytosol] + ATP [cytosol] + L-Methionine [extracellular space] => ADP [cytosol] + Phosphate [cytosol] + L-Methionine [cytosol] + H+ [cytosol]. nonpolar-amino-acid-transporting ATPase (EC 3.6.3.22), encoded by LACPI_RS09550 and LACPI_RS01020 and LACPI_RS09540.
- H2O [cytosol] + ATP [cytosol] + Spermidine [extracellular space] => ADP [cytosol] + Phosphate [cytosol] + H+ [cytosol] + Spermidine [cytosol]. spermidine transport via ABC system (EC 3.6.3.31), encoded by LACPI_RS06365 and LACPI_RS06370 and LACPI_RS06360 and LACPI_RS06345.
- H2O [cytosol] + ATP [cytosol] + D-Methionine [extracellular space] => ADP [cytosol] + Phosphate [cytosol] + H+ [cytosol] + D-Methionine [cytosol]. D-methionine transport via ABC system (EC 7.4.2.j), encoded by LACPI_RS09550 and LACPI_RS01020 and LACPI_RS09540.
- H2O [cytosol] + ATP [cytosol] + Putrescine [extracellular space] => ADP [cytosol] + Phosphate [cytosol] + H+ [cytosol] + Putrescine [cytosol]. putrescine transport via ABC system (EC 3.6.3.31), encoded by LACPI_RS06365 and LACPI_RS06370 and LACPI_RS06360 and LACPI_RS06345.
- H2O [cytosol] + ATP [cytosol] + L-Cysteine [extracellular space] => ADP [cytosol] + Phosphate [cytosol] + H+ [cytosol] + L-Cysteine [cytosol]. ATP phosphohydrolase (polar-amino-acid-importing) (EC 3.6.3.21), encoded by LACPI_RS08735 and LACPI_RS07970.
- H2O [cytosol] + ATP [cytosol] + L-Arabinose [extracellular space] => ADP [cytosol] + Phosphate [cytosol] + H+ [cytosol] + L-Arabinose [cytosol]. L-arabinose transport via ABC system, encoded by (LACPI_RS07690 and LACPI_RS08490 and LACPI_RS07685 and LACPI_RS06535 and LACPI_RS06540 and LACPI_RS08485 and LACPI_RS07680) or LACPI_RS02605 or LACPI_RS06165 or LACPI_RS06160 or LACPI_RS01155 or LACPI_RS06155.
- H2O [cytosol] + ATP [cytosol] + Amylotriose [extracellular space] => ADP [cytosol] + Phosphate [cytosol] + H+ [cytosol] + Amylotriose [cytosol]. ATP phosphohydrolase (disaccharide-importing) (EC 3.6.3.18), encoded by LACPI_RS07105 and LACPI_RS07100 and LACPI_RS07095.
- H2O [cytosol] + ATP [cytosol] + Maltose [extracellular space] => ADP [cytosol] + Phosphate [cytosol] + H+ [cytosol] + Maltose [cytosol]. Maltose-ABC transport (EC 3.6.3.18, 3.6.3.19, 3.A.1.1.-), encoded by (LACPI_RS07690 and LACPI_RS08490 and LACPI_RS07685 and LACPI_RS06535 and LACPI_RS06540 and LACPI_RS08485 and LACPI_RS07680) or LACPI_RS02605 or (LACPI_RS07100 and LACPI_RS07105 and LACPI_RS07095).
- H2O [cytosol] + ATP [cytosol] + BET [extracellular space] => ADP [cytosol] + Phosphate [cytosol] + H+ [cytosol] + BET [cytosol]. Glycine betaine transport via ABC system (EC 3.A.1.12.-), encoded by (LACPI_RS03300 and LACPI_RS03295) or LACPI_RS05870 or LACPI_RS03295.
- Formate [extracellular space] + H+ [extracellular space] <=> Formate [cytosol] + H+ [cytosol]. formate transport in via proton symport, encoded by LACPI_RS10300.
- H2O [cytosol] + ATP [cytosol] + L-Proline [extracellular space] => ADP [cytosol] + Phosphate [cytosol] + H+ [cytosol] + L-Proline [cytosol]. nonpolar-amino-acid-transporting ATPase (EC 3.6.3.22), encoded by LACPI_RS05870.
- Mn2+ [extracellular space] + H+ [extracellular space] => Mn2+ [cytosol] + H+ [cytosol]. manganese transport in via proton symport (EC 2.A.55.-.-), encoded by LACPI_RS03310.
- H2O [cytosol] + ATP [cytosol] + crotonobetaine [extracellular space] => ADP [cytosol] + Phosphate [cytosol] + H+ [cytosol] + crotonobetaine [cytosol]. Crotono-betaine ABC transport, encoded by LACPI_RS03300 and LACPI_RS03295.
- H2O [cytosol] + ATP [cytosol] + Maltohexaose [extracellular space] => ADP [cytosol] + Phosphate [cytosol] + H+ [cytosol] + Maltohexaose [cytosol]. maltohexaose transport via ABC system, encoded by LACPI_RS07100 or LACPI_RS07105 or LACPI_RS07095.
- H2O [cytosol] + ATP [cytosol] + L-Isoleucine [extracellular space] => ADP [cytosol] + Phosphate [cytosol] + H+ [cytosol] + L-Isoleucine [cytosol]. nonpolar-amino-acid-transporting ATPase (EC 3.6.3.22), encoded by LACPI_RS00590 or (LACPI_RS00560 and LACPI_RS00565) or LACPI_RS00580 or LACPI_RS00585 or LACPI_RS00575.
- H2O [cytosol] + ATP [cytosol] + L-Glutamine [extracellular space] => ADP [cytosol] + Phosphate [cytosol] + L-Glutamine [cytosol] + H+ [cytosol]. ATP phosphohydrolase (polar-amino-acid-importing) (EC 3.6.3.21, 7.4.2.1), encoded by LACPI_RS07750.
- H2O [cytosol] + ATP [cytosol] + L-Valine [extracellular space] => ADP [cytosol] + Phosphate [cytosol] + H+ [cytosol] + L-Valine [cytosol]. nonpolar-amino-acid-transporting ATPase (EC 3.6.3.22), encoded by LACPI_RS00590 or (LACPI_RS00560 and LACPI_RS00565) or LACPI_RS00580 or LACPI_RS00585 or LACPI_RS00575.
- H2O [cytosol] + ATP [cytosol] + D-Glucose [extracellular space] => ADP [cytosol] + Phosphate [cytosol] + D-Glucose [cytosol] + H+ [cytosol]. D-Glucose-ABC transport (EC 7.5.2.-), encoded by (LACPI_RS07690 and LACPI_RS08490 and LACPI_RS07685 and LACPI_RS06535 and LACPI_RS06540 and LACPI_RS08485 and LACPI_RS07680) or LACPI_RS02605.

Genes: LACPI_RS07920, LACPI_RS07925, LACPI_RS07930, LACPI_RS10255, LACPI_RS10235, LACPI_RS00995, LACPI_RS00990, LACPI_RS00590, LACPI_RS00560, LACPI_RS00565, LACPI_RS00580, LACPI_RS00585, LACPI_RS00575, LACPI_RS00555, LACPI_RS09645, LACPI_RS09655, LACPI_RS09550, LACPI_RS01020, LACPI_RS09540, LACPI_RS07490, LACPI_RS06125, LACPI_RS06365, LACPI_RS06370, LACPI_RS06360, LACPI_RS06345, LACPI_RS11350, LACPI_RS08305, LACPI_RS11360, LACPI_RS02785, LACPI_RS00935, LACPI_RS06835, LACPI_RS08735, LACPI_RS07970, LACPI_RS07690, LACPI_RS08490, LACPI_RS07685, LACPI_RS06535, LACPI_RS06540, LACPI_RS08485, LACPI_RS07680, LACPI_RS02605, LACPI_RS06165, LACPI_RS06160, LACPI_RS01155, LACPI_RS06155, LACPI_RS07105, LACPI_RS07100, LACPI_RS07095, LACPI_RS01740, LACPI_RS01730, LACPI_RS01735, LACPI_RS01000, LACPI_RS07510, LACPI_RS07380, LACPI_RS07375, LACPI_RS07520, LACPI_RS00985, LACPI_RS07515, LACPI_RS07370, LACPI_RS03300, LACPI_RS03295, LACPI_RS05870, LACPI_RS10300, LACPI_RS03310, LACPI_RS08455, LACPI_RS07750